Pathway: Metabolic pathways - Ferroplasma acidarmanus (part 3 of 5)
KEGG pathway fac01100
Organism: Ferroplasma acidarmanus (Prokaryotes > Archaea > Thermoplasmatota > Ferroplasma)
Derived from the reference map by orthology, which does not show that the pathway is active here.

PreQ1 biosynthesis, GTP => 7-Aminomethyl-7-deazaguanine (module M00988, partly present):
2) Formamidopyrimidine nucleoside triphosphate <=> 2,5-Diaminopyrimidine nucleoside triphosphate. Formamidopyrimidine nucleoside triphosphate + H2O <=> 2,5-Diaminopyrimidine nucleoside triphosphate + Formate (R05046, EC 3.5.4.16). Catalysed by GTP cyclohydrolase IA: FACI_IFERC01G1750.
3) 2,5-Diaminopyrimidine nucleoside triphosphate <=> 2,5-Diamino-6-(5'-triphosphoryl-3',4'-trihydroxy-2'-oxopentyl)-amino-4-oxopyrimidine (R05048, EC 3.5.4.16). Catalysed by GTP cyclohydrolase IA: FACI_IFERC01G1750.
4) 2,5-Diamino-6-(5'-triphosphoryl-3',4'-trihydroxy-2'-oxopentyl)-amino-4-oxopyrimidine <=> 7,8-Dihydroneopterin 3'-triphosphate. 7,8-Dihydroneopterin 3'-triphosphate + H2O <=> 2,5-Diamino-6-(5'-triphosphoryl-3',4'-trihydroxy-2'-oxopentyl)-amino-4-oxopyrimidine (R04639, EC 3.5.4.16). Catalysed by GTP cyclohydrolase IA: FACI_IFERC01G1750.
5) 7,8-Dihydroneopterin 3'-triphosphate <=> 6-Carboxy-5,6,7,8-tetrahydropterin. 7,8-Dihydroneopterin 3'-triphosphate + H2O <=> 6-Carboxy-5,6,7,8-tetrahydropterin + Acetaldehyde + Triphosphate (R09959, EC 4.1.2.50). Catalysed by 6-pyruvoyltetrahydropterin/6-carboxytetrahydropterin synthase: FACI_IFERC01G1751.
6) 6-Carboxy-5,6,7,8-tetrahydropterin <=> 7-Carboxy-7-carbaguanine. 6-Carboxy-5,6,7,8-tetrahydropterin <=> 7-Carboxy-7-carbaguanine + Ammonia (R10002, EC 4.3.99.3). Catalysed by 7-carboxy-7-deazaguanine synthase: FACI_IFERC01G1749.
7) 7-Carboxy-7-carbaguanine <=> 7-Cyano-7-carbaguanine. 2 ATP + Ammonia + 7-Carboxy-7-carbaguanine <=> 2 AMP + 2 Diphosphate + 7-Cyano-7-carbaguanine (R09978, EC 6.3.4.20). Catalysed by 7-cyano-7-deazaguanine synthase: FACI_IFERC01G0423.
8) 7-Cyano-7-carbaguanine <=> 7-Aminomethyl-7-carbaguanine. Reaction R07605. No gene is listed for this step.

Shikimate pathway, phosphoenolpyruvate + erythrose-4P => chorismate (module M00022, partly present):
1) Phosphoenolpyruvate + D-Erythrose 4-phosphate <=> 2-Dehydro-3-deoxy-D-arabino-heptonate 7-phosphate. Phosphoenolpyruvate + D-Erythrose 4-phosphate + H2O <=> 2-Dehydro-3-deoxy-D-arabino-heptonate 7-phosphate + Orthophosphate (R01826, EC 2.5.1.54). Catalysed by 3-deoxy-7-phosphoheptulonate synthase: FACI_IFERC01G1074.
2) 2-Dehydro-3-deoxy-D-arabino-heptonate 7-phosphate <=> 3-Dehydroquinate. 2-Dehydro-3-deoxy-D-arabino-heptonate 7-phosphate <=> 3-Dehydroquinate + Orthophosphate (R03083, EC 4.2.3.4). Catalysed by 3-dehydroquinate synthase: FACI_IFERC01G0709.
3) 3-Dehydroquinate <=> 3-Dehydroshikimate. 3-Dehydroquinate <=> 3-Dehydroshikimate + H2O (R03084, EC 4.2.1.10). Catalysed by 3-dehydroquinate dehydratase I: FACI_IFERC01G1098.
4) 3-Dehydroshikimate <=> Shikimate. Reaction R02413. No gene is listed for this step.
5) Shikimate <=> Shikimate 3-phosphate. ATP + Shikimate <=> ADP + Shikimate 3-phosphate (R02412, EC 2.7.1.71). Catalysed by shikimate kinase: FACI_IFERC01G0712.
6) Shikimate 3-phosphate <=> 5-O-(1-Carboxyvinyl)-3-phosphoshikimate. Phosphoenolpyruvate + Shikimate 3-phosphate <=> Orthophosphate + 5-O-(1-Carboxyvinyl)-3-phosphoshikimate (R03460, EC 2.5.1.19). Catalysed by 3-phosphoshikimate 1-carboxyvinyltransferase: FACI_IFERC01G0713.
7) 5-O-(1-Carboxyvinyl)-3-phosphoshikimate <=> Chorismate. 5-O-(1-Carboxyvinyl)-3-phosphoshikimate <=> Chorismate + Orthophosphate (R01714, EC 4.2.3.5). Catalysed by chorismate synthase: FACI_IFERC01G0637.

Formaldehyde assimilation, serine pathway (module M00346, partly present):
1) Glycine <=> L-Serine. Reaction R00945 (FACI_IFERC01G0823, FACI_IFERC01G1667), as in step 1 of module M00140.
2) L-Serine <=> Hydroxypyruvate. Reaction R00588. No gene is listed for this step.
3) Hydroxypyruvate <=> D-Glycerate. D-Glycerate + NAD+ <=> Hydroxypyruvate + NADH + H+ (R01388, EC 1.1.1.26). Catalysed by glyoxylate reductase: FACI_IFERC01G0424.
4) D-Glycerate <=> 2-Phospho-D-glycerate. D-Glycerate + ATP <=> 2-Phospho-D-glycerate + ADP (R08572, EC 2.7.1.165). Catalysed by glycerate 2-kinase: FACI_IFERC01G1867.
5) 2-Phospho-D-glycerate <=> Phosphoenolpyruvate. Reaction R00658 (FACI_IFERC01G1336), as in step 2 of module M00003.
6) Phosphoenolpyruvate <=> Oxaloacetate. Reaction R00345 (FACI_IFERC01G0118), as in step 1 of module M00168.
7) Oxaloacetate <=> (S)-Malate. Reaction R00342 (FACI_IFERC01G1744), as in step 2 of module M00168.
8) (S)-Malate <=> L-Malyl-CoA. Reaction R01256. No gene is listed for this step.
9) L-Malyl-CoA <=> Glyoxylate. Reaction R00473. No gene is listed for this step.
10) Glyoxylate <=> Glycine. Reaction R00588. No gene is listed for this step.

Cobalamin biosynthesis, cobyrinate a,c-diamide => cobalamin (module M00122, partly present):
1) Cob(II)yrinate a,c diamide <=> Adenosyl cobyrinate a,c diamide. 2 ATP + 2 Cob(II)yrinate a,c diamide + [Reduced NADPH---hemoprotein reductase] <=> 2 Triphosphate + 2 Adenosyl cobyrinate a,c diamide + [Oxidized NADPH---hemoprotein reductase] (R12184, EC 2.5.1.17). Catalysed by cob(I)alamin adenosyltransferase: FACI_IFERC01G0871.
2) Adenosyl cobyrinate a,c diamide <=> Adenosyl cobyrinate hexaamide. Adenosyl cobyrinate a,c diamide + 4 L-Glutamine + 4 ATP + 4 H2O <=> Adenosyl cobyrinate hexaamide + 4 L-Glutamate + 4 Orthophosphate + 4 ADP (R05225, EC 6.3.5.10). Catalysed by adenosylcobyric acid synthase: FACI_IFERC01G1059.
3) Adenosyl cobyrinate hexaamide <=> Adenosyl cobinamide. ATP + Adenosyl cobyrinate hexaamide + (R)-1-Aminopropan-2-ol <=> ADP + Orthophosphate + Adenosyl cobinamide (R07302, EC 6.3.1.10). Catalysed by adenosylcobinamide-phosphate synthase: FACI_IFERC01G1058.
4) Adenosyl cobinamide <=> Adenosyl cobinamide phosphate. Reaction R05221 or R06558. No gene is listed for this step.
Alternative to steps 3-4: Adenosyl cobyrinate hexaamide <=> Adenosyl cobinamide phosphate. Adenosyl cobyrinate hexaamide + D-1-Aminopropan-2-ol O-phosphate + ATP <=> Adenosyl cobinamide phosphate + ADP + Orthophosphate (R06529, EC 6.3.1.10). Catalysed by adenosylcobinamide-phosphate synthase: FACI_IFERC01G1058.
5) Adenosyl cobinamide phosphate <=> Adenosine-GDP-cobinamide. Adenosyl cobinamide phosphate + GTP <=> Adenosine-GDP-cobinamide + Diphosphate (R05222, EC 2.7.7.62). Catalysed by adenosylcobinamide-phosphate guanylyltransferase: FACI_IFERC01G0395.
6) New starting compound: Dimethylbenzimidazole <=> N1-(5-Phospho-alpha-D-ribosyl)-5,6-dimethylbenzimidazole. Reaction R04148. No gene is listed for this step.
7) N1-(5-Phospho-alpha-D-ribosyl)-5,6-dimethylbenzimidazole <=> alpha-Ribazole. Reaction R04594. No gene is listed for this step.
8) Adenosine-GDP-cobinamide + alpha-Ribazole <=> Cobamide coenzyme. Cobamide coenzyme + GMP <=> Adenosine-GDP-cobinamide + alpha-Ribazole (R05223, EC 2.7.8.26). Catalysed by adenosylcobinamide-GDP ribazoletransferase: FACI_IFERC01G0558.

Riboflavin biosynthesis, fungi, GTP => riboflavin/FMN/FAD (module M00911, partly present):
1) GTP <=> 2,5-Diamino-6-(5-phospho-D-ribosylamino)pyrimidin-4(3H)-one. GTP + 4 H2O <=> Formate + 2,5-Diamino-6-(5-phospho-D-ribosylamino)pyrimidin-4(3H)-one + 2 Orthophosphate (R00425, EC 3.5.4.25). Catalysed by GTP cyclohydrolase II: FACI_IFERC01G0301.
2) 2,5-Diamino-6-(5-phospho-D-ribosylamino)pyrimidin-4(3H)-one => 2,5-Diamino-6-(5-phospho-D-ribitylamino)pyrimidin-4(3H)-one. 2,5-Diamino-6-(5-phospho-D-ribosylamino)pyrimidin-4(3H)-one + NADH + H+ <=> 2,5-Diamino-6-(5-phospho-D-ribitylamino)pyrimidin-4(3H)-one + NAD+ (R09375, EC 1.1.1.302). Catalysed by 2,5-diamino-6-(ribosylamino)-4(3H)-pyrimidinone 5'-phosphate reductase: FACI_IFERC01G0277. Alternatively: 2,5-Diamino-6-(5-phospho-D-ribosylamino)pyrimidin-4(3H)-one + NADPH + H+ <=> 2,5-Diamino-6-(5-phospho-D-ribitylamino)pyrimidin-4(3H)-one + NADP+ (R09376, EC 1.1.1.302). Catalysed by 2,5-diamino-6-(ribosylamino)-4(3H)-pyrimidinone 5'-phosphate reductase: FACI_IFERC01G0277.
3) 2,5-Diamino-6-(5-phospho-D-ribitylamino)pyrimidin-4(3H)-one <=> 5-Amino-6-(5'-phospho-D-ribitylamino)uracil. Reaction R09377. No gene is listed for this step.
4) 5-Amino-6-(5'-phospho-D-ribitylamino)uracil <=> 5-Amino-6-(1-D-ribitylamino)uracil. Reaction R07280. No gene is listed for this step.
5) New starting compound: D-Ribulose 5-phosphate <=> L-3,4-Dihydroxybutan-2-one 4-phosphate. D-Ribulose 5-phosphate <=> L-3,4-Dihydroxybutan-2-one 4-phosphate + Formate (R07281, EC 4.1.99.12). Catalysed by 3,4-dihydroxy 2-butanone 4-phosphate synthase: FACI_IFERC01G0278.
6) 5-Amino-6-(1-D-ribitylamino)uracil + L-3,4-Dihydroxybutan-2-one 4-phosphate <=> 6,7-Dimethyl-8-(D-ribityl)lumazine. 5-Amino-6-(1-D-ribitylamino)uracil + L-3,4-Dihydroxybutan-2-one 4-phosphate <=> 6,7-Dimethyl-8-(D-ribityl)lumazine + 2 H2O + Orthophosphate (R04457, EC 2.5.1.78). Catalysed by 6,7-dimethyl-8-ribityllumazine synthase: FACI_IFERC01G0280.
7) 6,7-Dimethyl-8-(D-ribityl)lumazine <=> Riboflavin. 2 6,7-Dimethyl-8-(D-ribityl)lumazine <=> Riboflavin + 5-Amino-6-(1-D-ribitylamino)uracil (R00066, EC 2.5.1.9). Catalysed by riboflavin synthase: FACI_IFERC01G0279.
8) Riboflavin <=> FMN. Reaction R00549. No gene is listed for this step.
9) FMN <=> FAD. ATP + FMN <=> Diphosphate + FAD (R00161, EC 2.7.7.2). Catalysed by FAD synthetase: FACI_IFERC01G0439.

Methylcitrate cycle (module M00982, partly present):
1) Oxaloacetate + Propanoyl-CoA <=> 2-Methylcitrate. Reaction R00931. No gene is listed for this step.
2) 2-Methylcitrate <=> 2-Methyl-trans-aconitate. Reaction R11263. No gene is listed for this step.
3) 2-Methyl-trans-aconitate <=> (Z)-But-2-ene-1,2,3-tricarboxylate. Reaction R11264. No gene is listed for this step.
Alternative to steps 2-3: 2-Methylcitrate <=> (Z)-But-2-ene-1,2,3-tricarboxylate. 2-Methylcitrate <=> (Z)-But-2-ene-1,2,3-tricarboxylate + H2O (R04424, EC 4.2.1.79). Catalysed by 2-methylcitrate dehydratase: FACI_IFERC01G0207.
4) (Z)-But-2-ene-1,2,3-tricarboxylate <=> (2S,3R)-3-Hydroxybutane-1,2,3-tricarboxylate. (2S,3R)-3-Hydroxybutane-1,2,3-tricarboxylate <=> (Z)-But-2-ene-1,2,3-tricarboxylate + H2O (R04425, EC 4.2.1.99). Catalysed by aconitate hydratase A / 2-methylisocitrate dehydratase: FACI_IFERC01G1728.
5) (2S,3R)-3-Hydroxybutane-1,2,3-tricarboxylate <=> Succinate. (2S,3R)-3-Hydroxybutane-1,2,3-tricarboxylate <=> Pyruvate + Succinate (R00409, EC 4.1.3.30). Catalysed by methylisocitrate lyase: FACI_IFERC01G0206.
6) Succinate <=> Fumarate. Reaction R02164 (FACI_IFERC01G1743, FACI_IFERC01G1742, FACI_IFERC01G1741, FACI_IFERC01G1740), as in step 8 of module M00009.
7) Fumarate <=> (S)-Malate. Reaction R01082. No gene is listed for this step.
8) (S)-Malate <=> Oxaloacetate. Reaction R00342 (FACI_IFERC01G1744), as in step 2 of module M00168.

Pyrimidine degradation, uracil => beta-alanine, thymine => 3-aminoisobutanoate (module M00046, partly present):
1) Uracil <=> 5,6-Dihydrouracil. Reaction R00978 or R00977. No gene is listed for this step.
2) 5,6-Dihydrouracil <=> 3-Ureidopropionate. 5,6-Dihydrouracil + H2O <=> 3-Ureidopropionate (R02269, EC 3.5.2.2). Catalysed by dihydropyrimidinase: FACI_IFERC01G0483.
3) 3-Ureidopropionate <=> beta-Alanine. 3-Ureidopropionate + H2O <=> beta-Alanine + CO2 + Ammonia (R00905, EC 3.5.1.6). Catalysed by beta-ureidopropionase / N-carbamoyl-L-amino-acid hydrolase: FACI_IFERC01G0484, FACI_IFERC01G0588, FACI_IFERC01G1782.
4) New starting compound: Thymine <=> (R)-5,6-Dihydrothymine. Reaction R01415 or R11026. No gene is listed for this step.
5) (R)-5,6-Dihydrothymine <=> (R)-3-Ureidoisobutyrate. (R)-5,6-Dihydrothymine + H2O <=> (R)-3-Ureidoisobutyrate (R03055, EC 3.5.2.2). Catalysed by dihydropyrimidinase: FACI_IFERC01G0483.
6) (R)-3-Ureidoisobutyrate <=> (R)-3-Amino-2-methylpropanoate. (R)-3-Ureidoisobutyrate + H2O <=> (R)-3-Amino-2-methylpropanoate + CO2 + Ammonia (R04666, EC 3.5.1.6). Catalysed by beta-ureidopropionase / N-carbamoyl-L-amino-acid hydrolase: FACI_IFERC01G0484, FACI_IFERC01G0588, FACI_IFERC01G1782.

Guanine ribonucleotide biosynthesis, IMP => GDP,GTP (module M00050, partly present):
1) IMP <=> Xanthosine 5'-phosphate. IMP + NAD+ + H2O <=> Xanthosine 5'-phosphate + NADH + H+ (R01130, EC 1.1.1.205). Catalysed by IMP dehydrogenase: FACI_IFERC01G0898.
2) Xanthosine 5'-phosphate <=> GMP. ATP + Xanthosine 5'-phosphate + Ammonia <=> AMP + Diphosphate + GMP (R01230, EC 6.3.5.2). Catalysed by GMP synthase (glutamine-hydrolysing): FACI_IFERC01G0887. Alternatively: ATP + Xanthosine 5'-phosphate + L-Glutamine + H2O <=> AMP + Diphosphate + GMP + L-Glutamate (R01231, EC 6.3.5.2). Catalysed by GMP synthase (glutamine-hydrolysing): FACI_IFERC01G0887.
3) GMP <=> GDP. Reaction R00332. No gene is listed for this step.
4) GDP <=> GTP. ATP + GDP <=> ADP + GTP (R00330, EC 2.7.4.6). Catalysed by nucleoside-diphosphate kinase: FACI_IFERC01G1613.

Ornithine biosynthesis, mediated by LysW, glutamate => ornithine (module M00763, partly present):
1) L-Glutamate <=> LysW-L-glutamate. Reaction R10929. No gene is listed for this step.
2) LysW-L-glutamate <=> LysW-L-glutamyl 5-phosphate. LysW-L-glutamate + ATP <=> LysW-L-glutamyl 5-phosphate + ADP (R10930, EC 2.7.2.19). Catalysed by [amino group carrier protein]-L-2-aminoadipate/L-glutamate 6-kinase: FACI_IFERC01G1525.
3) LysW-L-glutamyl 5-phosphate <=> LysW-L-glutamate 5-semialdehyde. LysW-L-glutamyl 5-phosphate + NADPH + H+ <=> LysW-L-glutamate 5-semialdehyde + NADP+ + Orthophosphate (R10931, EC 1.2.1.106). Catalysed by [amino group carrier protein]-6-phospho-L-2-aminoadipate/5-phospho-L-glutamate reductase: FACI_IFERC01G1524.
4) LysW-L-glutamate 5-semialdehyde <=> LysW-L-ornithine. LysW-L-glutamate 5-semialdehyde + L-Glutamate <=> LysW-L-ornithine + 2-Oxoglutarate (R10932, EC 2.6.1.-). Catalysed by [amino-group carrier protein]-gamma-(L-lysyl/L-ornithyl)-L-glutamate aminotransferase: FACI_IFERC01G1526.
5) LysW-L-ornithine <=> L-Ornithine. LysW-L-ornithine + H2O <=> L-Ornithine + alpha-Aminoadipate carrier protein LysW (R10933, EC 3.5.1.132). Catalysed by [amino group carrier protein]-lysine/ornithine hydrolase: FACI_IFERC01G1528.

Semi-phosphorylative Entner-Doudoroff pathway, gluconate/galactonate => glycerate-3P (module M00633, partly present):
1) D-Gluconic acid <=> 2-Dehydro-3-deoxy-D-gluconate. Reaction R01538 (FACI_IFERC01G0930), as in step 1 of module M00309.
2) 2-Dehydro-3-deoxy-D-gluconate <=> 2-Dehydro-3-deoxy-6-phospho-D-gluconate. Reaction R01541. No gene is listed for this step.
3) 2-Dehydro-3-deoxy-6-phospho-D-gluconate <=> D-Glyceraldehyde 3-phosphate + Pyruvate (R05605, EC 4.1.2.55). Catalysed by 2-dehydro-3-deoxy-phosphogluconate/2-dehydro-3-deoxy-6-phosphogalactonate aldolase: FACI_IFERC01G1727.
4) New starting compound: D-Galactonate <=> 2-Dehydro-3-deoxy-D-galactonate. Reaction R03033 (FACI_IFERC01G0110, FACI_IFERC01G0930), as in step 3 of module M00309.
5) 2-Dehydro-3-deoxy-D-galactonate <=> 2-Dehydro-3-deoxy-6-phospho-D-galactonate. Reaction R03387. No gene is listed for this step.
6) 2-Dehydro-3-deoxy-6-phospho-D-galactonate <=> D-Glyceraldehyde 3-phosphate. 2-Dehydro-3-deoxy-6-phospho-D-galactonate <=> Pyruvate + D-Glyceraldehyde 3-phosphate (R01064, EC 4.1.2.55). Catalysed by 2-dehydro-3-deoxy-phosphogluconate/2-dehydro-3-deoxy-6-phosphogalactonate aldolase: FACI_IFERC01G1727.
7) D-Glyceraldehyde 3-phosphate <=> 3-Phospho-D-glycerate. Reaction R01058 or R10860. No gene is listed for this step.

Coenzyme M biosynthesis (module M00358, partly present):
1) Phosphoenolpyruvate <=> (2R)-O-Phospho-3-sulfolactate. (2R)-O-Phospho-3-sulfolactate <=> Sulfite + Phosphoenolpyruvate (R07476, EC 4.4.1.19). Catalysed by phosphosulfolactate synthase: FACI_IFERC01G1194.
2) (2R)-O-Phospho-3-sulfolactate <=> (2R)-3-Sulfolactate. (2R)-O-Phospho-3-sulfolactate + H2O <=> (2R)-3-Sulfolactate + Orthophosphate (R05789, EC 3.1.3.71). Catalysed by 2-phosphosulfolactate phosphatase: FACI_IFERC01G0723.
3) (2R)-3-Sulfolactate <=> 3-Sulfopyruvate. (2R)-3-Sulfolactate + NAD+ <=> 3-Sulfopyruvate + NADH + H+ (R07136, EC 1.1.1.37). Catalysed by malate dehydrogenase: FACI_IFERC01G1744.
4) 3-Sulfopyruvate <=> Sulfoacetaldehyde. Reaction R05774. No gene is listed for this step.
5) Sulfoacetaldehyde <=> Coenzyme M. Reaction R09153. No gene is listed for this step.

Methionine degradation (module M00035, partly present):
1) L-Methionine <=> S-Adenosyl-L-methionine. Orthophosphate + Diphosphate + S-Adenosyl-L-methionine <=> ATP + L-Methionine + H2O (R00177, EC 2.5.1.6). Catalysed by S-adenosylmethionine synthetase: FACI_IFERC01G0410.
2) S-Adenosyl-L-methionine <=> S-Adenosyl-L-homocysteine. S-Adenosyl-L-methionine + DNA cytosine <=> S-Adenosyl-L-homocysteine + 5-Methylcytosine in DNA (R04858, EC 2.1.1.37). Catalysed by DNA (cytosine-5)-methyltransferase 1: FACI_IFERC01G0024.
3) S-Adenosyl-L-homocysteine <=> L-Homocysteine. S-Adenosyl-L-homocysteine + H2O <=> Adenosine + L-Homocysteine (R00192, EC 3.13.2.1). Catalysed by adenosylhomocysteinase: FACI_IFERC01G1455.
4) L-Serine + L-Homocysteine <=> L-Cystathionine. Reaction R01290. No gene is listed for this step.

Histidine degradation, histidine => N-formiminoglutamate => glutamate (module M00045, partly present):
1) L-Histidine <=> Urocanate. L-Histidine <=> Urocanate + Ammonia (R01168, EC 4.3.1.3). Catalysed by histidine ammonia-lyase: FACI_IFERC01G0481.
2) Urocanate <=> 4-Imidazolone-5-propanoate. 4-Imidazolone-5-propanoate <=> Urocanate + H2O (R02914, EC 4.2.1.49). Catalysed by urocanate hydratase: FACI_IFERC01G0464.
3) 4-Imidazolone-5-propanoate <=> N-Formimino-L-glutamate. Reaction R02288. No gene is listed for this step.
4) N-Formimino-L-glutamate <=> N-Formyl-L-glutamate. Reaction R02286. No gene is listed for this step.
5) N-Formyl-L-glutamate <=> L-Glutamate. Reaction R00525. No gene is listed for this step.
Alternative to steps 4-5: N-Formimino-L-glutamate <=> L-Glutamate. 5-Formiminotetrahydrofolate + L-Glutamate <=> Tetrahydrofolate + N-Formimino-L-glutamate (R02287, EC 2.1.2.5). Catalysed by glutamate formiminotransferase / 5-formyltetrahydrofolate cyclo-ligase: FACI_IFERC01G0470.

Isoleucine biosynthesis, pyruvate => 2-oxobutanoate (module M00535, partly present):
1) Pyruvate <=> (R)-2-Methylmalate. Reaction R07399. No gene is listed for this step.
2) (R)-2-Methylmalate <=> 2-Methylmaleate. (R)-2-Methylmalate <=> 2-Methylmaleate + H2O (R03896, EC 4.2.1.35). Catalysed by 3-isopropylmalate/(R)-2-methylmalate dehydratase large subunit: FACI_IFERC01G0903, FACI_IFERC01G0950; 3-isopropylmalate/(R)-2-methylmalate dehydratase small subunit: FACI_IFERC01G0904, FACI_IFERC01G0951.
3) 2-Methylmaleate <=> D-erythro-3-Methylmalate. 2-Methylmaleate + H2O <=> D-erythro-3-Methylmalate (R03898, EC 4.2.1.35). Catalysed by 3-isopropylmalate/(R)-2-methylmalate dehydratase large subunit: FACI_IFERC01G0903, FACI_IFERC01G0950; 3-isopropylmalate/(R)-2-methylmalate dehydratase small subunit: FACI_IFERC01G0904, FACI_IFERC01G0951.
4) D-erythro-3-Methylmalate <=> 2-Oxobutanoate. 2-Oxobutanoate + CO2 + NADH + H+ <=> D-erythro-3-Methylmalate + NAD+ (R00994, EC 1.1.1.85). Catalysed by 3-isopropylmalate dehydrogenase: FACI_IFERC01G0952.

Menaquinone biosynthesis, modified futalosine pathway (module M00931, partly present):
1) Chorismate <=> 3-[(1-Carboxyvinyl)oxy]benzoate. Reaction R10666. No gene is listed for this step.
2) 3-[(1-Carboxyvinyl)oxy]benzoate <=> 6-Amino-6-deoxyfutalosine. S-Adenosyl-L-methionine + 3-[(1-Carboxyvinyl)oxy]benzoate + H2O <=> 6-Amino-6-deoxyfutalosine + L-Methionine + HCO3- (R10667, EC 2.5.1.120). Catalysed by aminodeoxyfutalosine synthase: FACI_IFERC01G0817.
3) 6-Amino-6-deoxyfutalosine <=> Dehypoxanthine futalosine. Reaction R10668. No gene is listed for this step.
4) Dehypoxanthine futalosine <=> Cyclic dehypoxanthine futalosine. Dehypoxanthine futalosine + S-Adenosyl-L-methionine <=> Cyclic dehypoxanthine futalosine + 5'-Deoxyadenosine + L-Methionine (R08588, EC 1.21.98.1). Catalysed by cyclic dehypoxanthinyl futalosine synthase: FACI_IFERC01G0819.
5) Cyclic dehypoxanthine futalosine <=> 1,4-Dihydroxy-6-naphthoate. Cyclic dehypoxanthine futalosine <=> 1,4-Dihydroxy-6-naphthoate + Glycerone (R08589, EC 4.1.99.29). Catalysed by 5,8-dihydroxy-2-naphthoate synthase: FACI_IFERC01G1030.

Thiamine biosynthesis, archaea, AIR (+ NAD+) => TMP/TPP (module M00896, partly present):
1) Glycine + NAD+ <=> ADP-5-ethyl-4-methylthiazole-2-carboxylate. Reaction R12026. No gene is listed for this step.
2) ADP-5-ethyl-4-methylthiazole-2-carboxylate <=> 2-(2-Carboxy-4-methylthiazol-5-yl)ethyl phosphate. Reaction R10711. No gene is listed for this step.
3) New starting compound: Aminoimidazole ribotide <=> 4-Amino-2-methyl-5-(phosphooxymethyl)pyrimidine. Reaction R03472. No gene is listed for this step.
4) 4-Amino-2-methyl-5-(phosphooxymethyl)pyrimidine <=> 4-Amino-5-hydroxymethyl-2-methylpyrimidine diphosphate. ATP + 4-Amino-2-methyl-5-(phosphooxymethyl)pyrimidine <=> ADP + 4-Amino-5-hydroxymethyl-2-methylpyrimidine diphosphate (R04509, EC 2.7.4.7). Catalysed by hydroxymethylpyrimidine/phosphomethylpyrimidine kinase: FACI_IFERC01G1620.
5) 4-Amino-5-hydroxymethyl-2-methylpyrimidine diphosphate + 2-(2-Carboxy-4-methylthiazol-5-yl)ethyl phosphate <=> Thiamin monophosphate. 4-Amino-5-hydroxymethyl-2-methylpyrimidine diphosphate + 2-(2-Carboxy-4-methylthiazol-5-yl)ethyl phosphate <=> Thiamin monophosphate + Diphosphate + CO2 (R10712, EC 2.5.1.3). Catalysed by thiamine-phosphate pyrophosphorylase: FACI_IFERC01G1618.
6) Thiamin monophosphate <=> Thiamin diphosphate. ATP + Thiamin monophosphate <=> ADP + Thiamin diphosphate (R00617, EC 2.7.4.16). Catalysed by thiamine-monophosphate kinase: FACI_IFERC01G1551.

Thiamine salvage pathway, HMP/HET => TMP (module M00899, partly present):
1) 5-(2-Hydroxyethyl)-4-methylthiazole <=> 4-Methyl-5-(2-phosphooxyethyl)thiazole. Reaction R04448. No gene is listed for this step.
2) New starting compound: 4-Amino-5-hydroxymethyl-2-methylpyrimidine <=> 4-Amino-2-methyl-5-(phosphooxymethyl)pyrimidine. ATP + 4-Amino-5-hydroxymethyl-2-methylpyrimidine <=> ADP + 4-Amino-2-methyl-5-(phosphooxymethyl)pyrimidine (R03471, EC 2.7.1.49). Catalysed by hydroxymethylpyrimidine/phosphomethylpyrimidine kinase: FACI_IFERC01G1620.
3) 4-Amino-2-methyl-5-(phosphooxymethyl)pyrimidine <=> 4-Amino-5-hydroxymethyl-2-methylpyrimidine diphosphate. Reaction R04509 (FACI_IFERC01G1620), as in step 4 of module M00896.
4) 4-Amino-5-hydroxymethyl-2-methylpyrimidine diphosphate + 4-Methyl-5-(2-phosphooxyethyl)thiazole <=> Thiamin monophosphate. 4-Amino-5-hydroxymethyl-2-methylpyrimidine diphosphate + 4-Methyl-5-(2-phosphooxyethyl)thiazole <=> Diphosphate + Thiamin monophosphate (R03223, EC 2.5.1.3). Catalysed by thiamine-phosphate pyrophosphorylase: FACI_IFERC01G1618.

GDP-DDmanHep biosynthesis, sedoheptulose-7P => GDP-DDmanHep (module M01028, partly present):
1) Sedoheptulose 7-phosphate <=> D-glycero-alpha-D-manno-Heptose 7-phosphate (R09769, EC 5.3.1.28). Catalysed by D-sedoheptulose 7-phosphate isomerase: FACI_IFERC01G0293.
2) D-glycero-alpha-D-manno-Heptose 7-phosphate <=> D-glycero-alpha-D-manno-Heptose 1,7-bisphosphate. D-glycero-alpha-D-manno-Heptose 7-phosphate + ATP <=> D-glycero-alpha-D-manno-Heptose 1,7-bisphosphate + ADP (R09770, EC 2.7.1.168). Catalysed by D-glycero-alpha-D-manno-heptose-7-phosphate kinase: FACI_IFERC01G0294, FACI_IFERC01G1807.
3) D-glycero-alpha-D-manno-Heptose 1,7-bisphosphate <=> D-glycero-alpha-D-manno-Heptose 1-phosphate. D-glycero-alpha-D-manno-Heptose 1,7-bisphosphate + H2O <=> D-glycero-alpha-D-manno-Heptose 1-phosphate + Orthophosphate (R09771, EC 3.1.3.83). Catalysed by D-glycero-D-manno-heptose 1,7-bisphosphate phosphatase: FACI_IFERC01G1789.
4) D-glycero-alpha-D-manno-Heptose 1-phosphate <=> GDP-D-glycero-alpha-D-manno-heptose. Reaction R09772. No gene is listed for this step.

Serine biosynthesis, glycerate-3P => serine (module M00020, partly present):
1) 3-Phospho-D-glycerate <=> 3-Phosphonooxypyruvate. 3-Phospho-D-glycerate + NAD+ <=> 3-Phosphonooxypyruvate + NADH + H+ (R01513, EC 1.1.1.95). Catalysed by D-3-phosphoglycerate dehydrogenase / 2-oxoglutarate reductase: FACI_IFERC01G1091.
2) 3-Phosphonooxypyruvate <=> O-Phospho-L-serine. Reaction R04173. No gene is listed for this step.
3) O-Phospho-L-serine <=> L-Serine. O-Phospho-L-serine + H2O <=> L-Serine + Orthophosphate (R00582, EC 3.1.3.3). Catalysed by phosphoserine phosphatase: FACI_IFERC01G0219, FACI_IFERC01G0640.

Galactose degradation, Leloir pathway, galactose => alpha-D-glucose-1P (module M00632, partly present):
1) D-Galactose <=> alpha-D-Galactose (R10619, EC 5.1.3.3). Catalysed by aldose 1-epimerase: FACI_IFERC01G0583, FACI_IFERC01G1768.
2) alpha-D-Galactose <=> alpha-D-Galactose 1-phosphate. Reaction R01092. No gene is listed for this step.
3) alpha-D-Galactose 1-phosphate + UDP-glucose <=> UDP-alpha-D-galactose + D-Glucose 1-phosphate. Reaction R00955. No gene is listed for this step.
4) UDP-alpha-D-galactose <=> UDP-glucose. UDP-glucose <=> UDP-alpha-D-galactose (R00291, EC 5.1.3.2). Catalysed by UDP-glucose 4-epimerase: FACI_IFERC01G0316, FACI_IFERC01G0881.

Further reactions:
Acetoacetyl-[acp] <=> (3R)-3-Hydroxybutanoyl-[acyl-carrier protein]. (3R)-3-Hydroxybutanoyl-[acyl-carrier protein] + NADP+ <=> Acetoacetyl-[acp] + NADPH + H+ (R04533, EC 1.1.1.100). Catalysed by 3-oxoacyl-[acyl-carrier protein] reductase: FACI_IFERC01G0171, FACI_IFERC01G0199, FACI_IFERC01G0621, FACI_IFERC01G1521, FACI_IFERC01G1723.
3-Oxohexanoyl-[acp] <=> (3R)-3-Hydroxyhexanoyl-[acyl-carrier protein]. (3R)-3-Hydroxyhexanoyl-[acyl-carrier protein] + NADP+ <=> 3-Oxohexanoyl-[acp] + NADPH + H+ (R04953, EC 1.1.1.100). Catalysed by 3-oxoacyl-[acyl-carrier protein] reductase: FACI_IFERC01G0171, FACI_IFERC01G0199, FACI_IFERC01G0621, FACI_IFERC01G1521, FACI_IFERC01G1723.
3-Oxooctanoyl-[acp] <=> (3R)-3-Hydroxyoctanoyl-[acyl-carrier protein]. (3R)-3-Hydroxyoctanoyl-[acyl-carrier protein] + NADP+ <=> 3-Oxooctanoyl-[acp] + NADPH + H+ (R04536, EC 1.1.1.100). Catalysed by 3-oxoacyl-[acyl-carrier protein] reductase: FACI_IFERC01G0171, FACI_IFERC01G0199, FACI_IFERC01G0621, FACI_IFERC01G1521, FACI_IFERC01G1723.
3-Oxodecanoyl-[acp] <=> (3R)-3-Hydroxydecanoyl-[acyl-carrier protein]. (3R)-3-Hydroxydecanoyl-[acyl-carrier protein] + NADP+ <=> 3-Oxodecanoyl-[acp] + NADPH (R04534, EC 1.1.1.100). Catalysed by 3-oxoacyl-[acyl-carrier protein] reductase: FACI_IFERC01G0171, FACI_IFERC01G0199, FACI_IFERC01G0621, FACI_IFERC01G1521, FACI_IFERC01G1723.
3-Oxododecanoyl-[acp] <=> (3R)-3-Hydroxydodecanoyl-[acyl-carrier protein]. (3R)-3-Hydroxydodecanoyl-[acyl-carrier protein] + NADP+ <=> 3-Oxododecanoyl-[acp] + NADPH + H+ (R04964, EC 1.1.1.100). Catalysed by 3-oxoacyl-[acyl-carrier protein] reductase: FACI_IFERC01G0171, FACI_IFERC01G0199, FACI_IFERC01G0621, FACI_IFERC01G1521, FACI_IFERC01G1723.
3-Oxotetradecanoyl-[acp] <=> (3R)-3-Hydroxytetradecanoyl-[acyl-carrier protein]. (3R)-3-Hydroxytetradecanoyl-[acyl-carrier protein] + NADP+ <=> 3-Oxotetradecanoyl-[acp] + NADPH + H+ (R04566, EC 1.1.1.100). Catalysed by 3-oxoacyl-[acyl-carrier protein] reductase: FACI_IFERC01G0171, FACI_IFERC01G0199, FACI_IFERC01G0621, FACI_IFERC01G1521, FACI_IFERC01G1723.
3-Oxohexadecanoyl-[acp] <=> (3R)-3-Hydroxypalmitoyl-[acyl-carrier protein]. (3R)-3-Hydroxypalmitoyl-[acyl-carrier protein] + NADP+ <=> 3-Oxohexadecanoyl-[acp] + NADPH + H+ (R04543, EC 1.1.1.100). Catalysed by 3-oxoacyl-[acyl-carrier protein] reductase: FACI_IFERC01G0171, FACI_IFERC01G0199, FACI_IFERC01G0621, FACI_IFERC01G1521, FACI_IFERC01G1723.
3-Oxopalmitoyl-CoA <=> Tetradecanoyl-CoA + Acetyl-CoA. Tetradecanoyl-CoA + Acetyl-CoA <=> CoA + 3-Oxopalmitoyl-CoA (R03991, EC 2.3.1.16). Catalysed by acetyl-CoA acyltransferase: FACI_IFERC01G0326, FACI_IFERC01G1532.
3-Oxotetradecanoyl-CoA <=> Lauroyl-CoA + Acetyl-CoA. Lauroyl-CoA + Acetyl-CoA <=> CoA + 3-Oxotetradecanoyl-CoA (R03858, EC 2.3.1.16). Catalysed by acetyl-CoA acyltransferase: FACI_IFERC01G0326, FACI_IFERC01G1532.
